SRR9220657.asm1 (Gibbons-Lab/2021_microbiome_course_data): Riboflavin metabolism
Organism: an organism or community that the file does not name
3 reactions and 7 genes.
The model file names no subsystems; reactions are grouped by the subsystem or pathway that their identifiers have in BiGG, VMH, KEGG or MetaCyc, so a group may be only a fragment of its pathway.

1. Acid phosphatase (FMN) (ACP1_FMN), EC 3.1.3.102, 3.1.3.2
   FMN C17H19N4O9P + H2O -> Phosphate + Riboflavin C17H20N4O6  (cytosol)
   Genes: k141_121_38 or k141_189_45 or k141_56_47 or k141_88_255

2. GTP cyclohydrolase II (GTPCII)
   GTP + 3 H2O -> 2 5 Diamino 6 hydroxy 4 5 phosphoribosylamino pyrimidine + Formate + 2 H+ + Diphosphate  (cytosol)
   Genes: k141_100_37 or k141_140_26

3. Diaminohydroxyphosphoribosylaminopyrimidine deaminase (DHPPDA)
   2 5 Diamino 6 hydroxy 4 5 phosphoribosylamino pyrimidine + H2O + H+ -> 5-Amino-6-(5'-phosphoribosylamino)uracil + Ammonium  (cytosol)
   Genes: k141_56_80